Escherichia coli W3110 SEED model (ModelSEED/ProjectNotebooks): genome-scale metabolic model of Escherichia coli str. K-12 substr. W3110
File Escherichia coli W3110.xml in the GitHub repository ModelSEED/ProjectNotebooks.

The model has 1771 reactions, 1635 metabolites and 1112 genes. Metabolites by compartment: cytosol 1138, extracellular 497.

Subsystems (reactions, genes):
- Reactions with no subsystem: 887, 630
- Exchange and demand reactions: 249, 0
- Purine conversions: 35, 21
- Fatty Acid Biosynthesis FASII: 34, 15
- pyrimidine conversions: 31, 17
- Folate Biosynthesis: 19, 14
- Methionine Biosynthesis: 18, 15
- KDO2-Lipid A biosynthesis: 15, 15
- TCA Cycle: 15, 16
- Branched-Chain Amino Acid Biosynthesis: 14, 12
- Heme and Siroheme Biosynthesis: 13, 10
- De Novo Purine Biosynthesis: 12, 12
- NAD and NADP cofactor biosynthesis global: 12, 12
- Pyridoxin (Vitamin B6) Biosynthesis: 10, 9
- Mevalonate Branch of Isoprenoid Biosynthesis: 10, 8
- Formaldehyde assimilation: Ribulose monophosphate pathway: 10, 10
- Coenzyme A Biosynthesis: 10, 9
- Histidine Biosynthesis: 9, 7
- Glutamine, Glutamate, Aspartate and Asparagine Biosynthesis: 9, 12
- Tryptophan synthesis: 9, 6
- Riboflavin, FMN and FAD metabolism: 8, 6
- Glycerol and Glycerol-3-phosphate Uptake and Utilization: 8, 11
- n-Phenylalkanoic acid degradation: 8, 6
- Ubiquinone Biosynthesis: 7, 9
- Arginine Biosynthesis: 7, 7
- Arginine and Ornithine Degradation: 7, 7
- Common Pathway For Synthesis of Aromatic Compounds (DAHP synthase to chorismate): 7, 12
- D-Galacturonate Utilization: 7, 6
- Lysine Biosynthesis DAP Pathway: 7, 7
- Thiamin biosynthesis: 7, 6
- Menaquinone and Phylloquinone Biosynthesis: 7, 7
- Sialic Acid Metabolism: 6, 5
- Methylcitrate cycle: 6, 6
- Pterin biosynthesis: 6, 2
- Inorganic Sulfur Assimilation: 6, 8
- Central meta-cleavage pathway of aromatic compound degradation: 6, 3
- Polyamine Metabolism: 6, 8
- LOS core oligosaccharide biosynthesis: 6, 6
- Deoxyribose and Deoxynucleoside Catabolism: 6, 4
- Pyruvate metabolism I: anaplerotic reactions, PEP: 6, 7
- L-ascorbate utilization (and related gene clusters): 6, 7
- Pentose phosphate pathway: 5, 8
- D-gluconate and ketogluconates metabolism: 5, 5
- Isoleucine degradation: 5, 8
- Glycolysis and Gluconeogenesis: 5, 9
- Maltose and Maltodextrin Utilization: 5, 5
- Proline Synthesis: 5, 4
- Cobalamin synthesis: 5, 5
- Isoprenoid Biosynthesis: 5, 4
- Phenylalanine and Tyrosine Branches from Chorismate: 5, 3
- MLST: 5, 6
- Fermentations: Mixed acid: 4, 9
- Threonine degradation: 4, 4
- D-galactarate, D-glucarate and D-glycerate catabolism: 4, 5
- dTDP-rhamnose synthesis: 4, 7
- Lactose and Galactose Uptake and Utilization: 4, 4
- Coenzyme B12 biosynthesis: 4, 2
- Phenylpropionate Degradation: 4, 3
- Methylglyoxal Metabolism: 4, 5
- Sucrose Metabolism: 4, 4
- Biotin biosynthesis: 4, 5
- Threonine and Homoserine Biosynthesis: 4, 5
- L-fucose utilization: 4, 4
- Acetyl-CoA fermentation to Butyrate: 3, 4
- Butanol Biosynthesis: 3, 7
- D-galactonate catabolism: 3, 3
- Pyruvate metabolism II: acetyl-CoA, acetogenesis from pyruvate: 3, 3
- D-Tagatose and Galactitol Utilization: 3, 5
- Serine Biosynthesis: 3, 3
- Mannose Metabolism: 3, 3
- Beta-Glucoside Metabolism: 3, 3
- Alanine biosynthesis: 3, 4
- Glycine cleavage system: 3, 4
- L-rhamnose utilization: 3, 3
- Trehalose Biosynthesis: 3, 3
- Proline, 4-hydroxyproline uptake and utilization: 3, 1
- CMP-N-acetylneuraminate Biosynthesis: 2, 2
- Colanic acid biosynthesis: 2, 2
- Inositol catabolism: 2, 1
- Glycolate, glyoxylate interconversions: 2, 2
- Siderophore enterobactin biosynthesis and ferric enterbactin transport: 2, 3
- Valine degradation: 2, 2
- L-Arabinose utilization: 2, 2
- Biphenyl Degradation: 2, 2
- Protection from Reactive Oxygen Species: 2, 4
- Threonine anaerobic catabolism gene cluster: 2, 6
- Hexitol degradation: 2, 3
- Glyoxylate bypass: 2, 3
- Respiratory dehydrogenases 1: 2, 2
- Choline and Betaine Uptake and Betaine Biosynthesis: 2, 1
- Pyruvate Alanine Serine Interconversions: 2, 2
- D-ribose utilization: 2, 3
- One-carbon metabolism by tetrahydropterines: 2, 2
- Glycerolipid and Glycerophospholipid Metabolism in Bacteria: 2, 8
- Glutathione synthesis: 2, 2
- Trehalose Uptake and Utilization: 2, 2
- Ribitol, Xylitol, Arabitol, Mannitol and Sorbitol utilization: 1, 1
- Dihydroxyacetone kinases: 1, 3
- Methicillin resistance in Staphylococci: 1, 1
- Xylose utilization: 1, 1
- Mannitol Utilization: 1, 1
- Lysine degradation: 1, 2
- Fructose utilization: 1, 1
- Protein Acetylation and Deacetylation in Bacteria: 1, 1
- Di-Inositol-Phosphate biosynthesis: 1, 1
- Leucine Degradation and HMG-CoA Metabolism: 1, 1
- Sucrose utilization: 1, 1
- Aromatic amino acid degradation: 1, 1
- Chitin and N-acetylglucosamine utilization: 1, 1
- Calvin-Benson cycle: 1, 2
- Pyruvate:ferredoxin oxidoreductase: 1, 1
- Lipid A-Ara4N pathway ( Polymyxin resistance ): 1, 1
- Glu-tRNA(Gln) transamidation: 1, 1
- Chorismate Synthesis: 1, 2
- tRNA modification Archaea Henri: 1, 1
- Propionyl-CoA to Succinyl-CoA Module: 1, 1
- Teichoic and lipoteichoic acids biosynthesis: 1, 1
- Fermentations: Lactate: 1, 1
- N-linked Glycosylation in Bacteria: 1, 1
- Entner-Doudoroff Pathway: 1, 1
- Fructooligosaccharides(FOS) and Raffinose Utilization: 1, 1
- Phenylalanine synthesis: 1, 1
- Serine-glyoxylate cycle: 1, 1
- Propanediol utilization: 1, 1
- Formate dehydrogenase: 1, 8
- Ethanolamine utilization: 1, 2
- tRNA processing: 1, 6
- Succinate dehydrogenase: 1, 8
- Glyoxylate Synthesis: 1, 1

Biomass reaction Biomass: 40 H2O + 40 ATP + 3.5966e-06 NAD + 3.21316e-06 NADP + 3.11643e-06 CoA + 1.35281e-05 PPi + 3.04081e-06 FAD + 9.67867e-06 Pyridoxal phosphate + 5.9673e-06 S-Adenosyl-L-methionine + 6.88137e-06 AMP + 4.329e-05 Mn2+ + 5.39898e-06 GDP + 3.663e-05 Zn2+ + 4.57875e-06 GTP + 7.39426e-06 CMP + 2.48016e-05 Sulfate + 4.96032e-06 CTP + 5.62873e-06 TPP + 3.77929e-05 Cu2+ + 5.95238e-05 Ca2+ + 5.37461e-06 Tetrahydrofolate + 5.93754e-06 CDP + 6.80272e-05 Cl- + 6.57722e-06 GMP + 4.03551e-05 Co2+ + 1.50789e-06 Calomide + 5.0551e-06 10-Formyltetrahydrofolate + 6.10501e-05 K+ + 6.33232e-06 Riboflavin + 9.92063e-05 Mg + 1.60875e-05 Spermidine + 5.20996e-06 5-Methyltetrahydrofolate + 6.76407e-05 Bactoprenyl diphosphate + 4.2517e-05 Fe2+ + 4.2517e-05 fe3 + 0.025 DNA + 0.05 mRNA + 0.5 Protein + 6.66933e-06 ACP + 3.39167e-06 2-Demethylmenaquinone 8 + 1.49844e-05 core oligosaccharide lipid A + 3.32535e-06 Menaquinone 8 + 1.11557e-05 phosphatidylethanolamine dioctadecanoyl + 1.0725e-05 Phosphatidylglycerol dioctadecanoyl + 3.27955e-06 Ubiquinone-8 + 3.15338e-05 Peptidoglycan polymer (n subunits) + 1.15902e-05 Diisoheptadecanoylphosphatidylethanolamine + 1.15902e-05 Dianteisoheptadecanoylphosphatidylethanolamine + 1.11259e-05 Diisoheptadecanoylphosphatidylglycerol + 1.11259e-05 Dianteisoheptadecanoylphosphatidylglycerol + 5.69995e-06 Stearoylcardiolipin (B. subtilis) + 5.92698e-06 Isoheptadecanoylcardiolipin (B. subtilis) + 5.92698e-06 Anteisoheptadecanoylcardiolipin (B. subtilis) => 40 ADP + 40 Phosphate + 40 H+ + 1.50789e-06 Dimethylbenzimidazole + 1.50789e-06 Cobinamide + Biomass + 6.66933e-06 apo-ACP + 3.15338e-05 Peptidoglycan polymer (n-1 subunits)